One subsystem of AGORA2 Helicobacter pylori UM054, a genome-scale metabolic model of Helicobacter pylori UM054, version 2.01: 6 reactions and 7 genes.
Reactions are grouped by the subsystem they have in other AGORA2 strains.

1. L-arabinose isomerase, EC 5.3.1.4
   L-arabinose <=> L-Ribulose  (cytoplasm)
   Genes: H265_RS0100430
   MetaNetX MNXR5440

2. 2-dehydro-3-deoxygluconokinase, EC 2.7.1.178, 2.7.1.45
   2-Dehydro-3-deoxy-D-gluconate + ATP => 2-Dehydro-3-deoxy-D-gluconate 6-phosphate + ADP + H+  (cytoplasm)
   Genes: H265_RS0106105

3. D ribose aldose ketose isomerase
   D-ribose <=> D-ribulose  (cytoplasm)
   Genes: H265_RS0101760
   MetaNetX MNXR71594

4. D-Galactono-1,4-lactone hydroxyacylhydrolase
   gamma-D-Galactonolactone + H2O <=> D-Galactonate + H+  (cytoplasm)
   Genes: WP_024114749.1

5. L-ribulose-5-phosphate 3-epimerase
   L-Ribulose 5-phosphate <=> L-Xylulose 5-phosphate  (cytoplasm)
   Genes: 1287062.3.208_38.peg
   MetaNetX MNXR5347

6. xylose isomerase, EC 5.3.1.5
   aldehydo-D-xylose <=> D-xylulose  (cytoplasm)
   Genes: H265_RS0106860 or WP_024115020.1
   MetaNetX MNXR93714

Subsystem: Pentose and glucuronate interconversions